Pathway: Biosynthesis of secondary metabolites - Agromyces marinus (part 1 of 3)
KEGG pathway amau01110
Organism: Agromyces marinus (Prokaryotes > Bacteria > Actinomycetota > Agromyces)
Genes are placed on KEGG's reference pathway by orthology. The organism may not use every step.
Only part of this genome's gene assignments is listed here.
Class: Pathway map

Valine/isoleucine biosynthesis, pyruvate => valine / 2-oxobutanoate => isoleucine (module M00019, complete in this genome)
1) Pyruvate <=> (S)-2-Acetolactate. (S)-2-Acetolactate + CO2 <=> 2 Pyruvate (R00226, EC 2.2.1.6). Catalysed by acetolactate synthase I/II/III large subunit: ilvB1 (DSM26151_18720); acetolactate synthase I/III small subunit: ilvH (DSM26151_18710).
2) (S)-2-Acetolactate <=> 3-Hydroxy-3-methyl-2-oxobutanoic acid (R05071, EC 1.1.1.86). Catalysed by ketol-acid reductoisomerase: ilvC (DSM26151_18700).
3) 3-Hydroxy-3-methyl-2-oxobutanoic acid <=> (R)-2,3-Dihydroxy-3-methylbutanoate. (R)-2,3-Dihydroxy-3-methylbutanoate + NADP+ <=> 3-Hydroxy-3-methyl-2-oxobutanoic acid + NADPH + H+ (R04440, EC 1.1.1.86). Catalysed by ketol-acid reductoisomerase: ilvC.
  Alternative to steps 2-3: (S)-2-Acetolactate => (R)-2,3-Dihydroxy-3-methylbutanoate. (R)-2,3-Dihydroxy-3-methylbutanoate + NADP+ <=> (S)-2-Acetolactate + NADPH + H+ (R04439, EC 1.1.1.86). Catalysed by ketol-acid reductoisomerase: ilvC.
4) (R)-2,3-Dihydroxy-3-methylbutanoate <=> 3-Methyl-2-oxobutanoic acid. (R)-2,3-Dihydroxy-3-methylbutanoate <=> 3-Methyl-2-oxobutanoic acid + H2O (R04441, EC 4.2.1.9). Catalysed by dihydroxy-acid dehydratase: ilvD (DSM26151_18730).
5) 3-Methyl-2-oxobutanoic acid <=> L-Valine. L-Valine + 2-Oxoglutarate <=> 3-Methyl-2-oxobutanoic acid + L-Glutamate (R01214, EC 2.6.1.42). Catalysed by branched-chain amino acid aminotransferase: ilvE_1 (DSM26151_18570).
6) New starting compound: 2-Oxobutanoate <=> (S)-2-Aceto-2-hydroxybutanoate. Pyruvate + 2-Oxobutanoate <=> (S)-2-Aceto-2-hydroxybutanoate + CO2 (R08648, EC 2.2.1.6). Catalysed by acetolactate synthase I/II/III large subunit: ilvB1; acetolactate synthase I/III small subunit: ilvH.
7) (S)-2-Aceto-2-hydroxybutanoate <=> (R)-3-Hydroxy-3-methyl-2-oxopentanoate (R05069, EC 1.1.1.86). Catalysed by ketol-acid reductoisomerase: ilvC.
8) (R)-3-Hydroxy-3-methyl-2-oxopentanoate <=> (R)-2,3-Dihydroxy-3-methylpentanoate. (R)-2,3-Dihydroxy-3-methylpentanoate + NADP+ <=> (R)-3-Hydroxy-3-methyl-2-oxopentanoate + NADPH + H+ (R05068, EC 1.1.1.86). Catalysed by ketol-acid reductoisomerase: ilvC.
9) (R)-2,3-Dihydroxy-3-methylpentanoate <=> (S)-3-Methyl-2-oxopentanoic acid. (R)-2,3-Dihydroxy-3-methylpentanoate <=> (S)-3-Methyl-2-oxopentanoic acid + H2O (R05070, EC 4.2.1.9). Catalysed by dihydroxy-acid dehydratase: ilvD.
10) (S)-3-Methyl-2-oxopentanoic acid <=> L-Isoleucine. L-Isoleucine + 2-Oxoglutarate <=> (S)-3-Methyl-2-oxopentanoic acid + L-Glutamate (R02199, EC 2.6.1.42). Catalysed by branched-chain amino acid aminotransferase: ilvE_1.

Histidine biosynthesis, PRPP => histidine (module M00026, complete in this genome)
1) 5-Phospho-alpha-D-ribose 1-diphosphate <=> 1-(5-Phospho-D-ribosyl)-ATP. 1-(5-Phospho-D-ribosyl)-ATP + Diphosphate <=> ATP + 5-Phospho-alpha-D-ribose 1-diphosphate (R01071, EC 2.4.2.17). Catalysed by ATP phosphoribosyltransferase: hisG (DSM26151_16100).
2) 1-(5-Phospho-D-ribosyl)-ATP <=> Phosphoribosyl-AMP. 1-(5-Phospho-D-ribosyl)-ATP + H2O <=> Phosphoribosyl-AMP + Diphosphate (R04035, EC 3.6.1.31). Catalysed by phosphoribosyl-ATP pyrophosphohydrolase: hisE (DSM26151_16110).
3) Phosphoribosyl-AMP <=> 5-(5-Phospho-D-ribosylaminoformimino)-1-(5-phosphoribosyl)-imidazole-4-carboxamide. Phosphoribosyl-AMP + H2O <=> 5-(5-Phospho-D-ribosylaminoformimino)-1-(5-phosphoribosyl)-imidazole-4-carboxamide (R04037, EC 3.5.4.19). Catalysed by phosphoribosyl-AMP cyclohydrolase: hisI (DSM26151_16080).
4) 5-(5-Phospho-D-ribosylaminoformimino)-1-(5-phosphoribosyl)-imidazole-4-carboxamide <=> N-(5'-Phospho-D-1'-ribulosylformimino)-5-amino-1-(5''-phospho-D-ribosyl)-4-imidazolecarboxamide (R04640, EC 5.3.1.16). Catalysed by phosphoribosyl isomerase A: hisA (DSM26151_12030).
5) N-(5'-Phospho-D-1'-ribulosylformimino)-5-amino-1-(5''-phospho-D-ribosyl)-4-imidazolecarboxamide <=> D-erythro-1-(Imidazol-4-yl)glycerol 3-phosphate. N-(5'-Phospho-D-1'-ribulosylformimino)-5-amino-1-(5''-phospho-D-ribosyl)-4-imidazolecarboxamide + L-Glutamine <=> D-erythro-1-(Imidazol-4-yl)glycerol 3-phosphate + 1-(5'-Phosphoribosyl)-5-amino-4-imidazolecarboxamide + L-Glutamate (R04558, EC 4.3.2.10). Catalysed by imidazole glycerol-phosphate synthase subunit HisF: hisF (DSM26151_16090); imidazole glycerol-phosphate synthase subunit HisH: hisH (DSM26151_12020).
6) D-erythro-1-(Imidazol-4-yl)glycerol 3-phosphate <=> 3-(Imidazol-4-yl)-2-oxopropyl phosphate. D-erythro-1-(Imidazol-4-yl)glycerol 3-phosphate <=> 3-(Imidazol-4-yl)-2-oxopropyl phosphate + H2O (R03457, EC 4.2.1.19). Catalysed by imidazoleglycerol-phosphate dehydratase: hisB (DSM26151_12010).
7) 3-(Imidazol-4-yl)-2-oxopropyl phosphate <=> L-Histidinol phosphate. L-Histidinol phosphate + 2-Oxoglutarate <=> 3-(Imidazol-4-yl)-2-oxopropyl phosphate + L-Glutamate (R03243, EC 2.6.1.9). Catalysed by histidinol-phosphate aminotransferase: hisC (DSM26151_12000), pat (DSM26151_29870).
8) L-Histidinol phosphate <=> L-Histidinol. L-Histidinol phosphate + H2O <=> L-Histidinol + Orthophosphate (R03013, EC 3.1.3.15). Catalysed by histidinol-phosphatase: hisN (DSM26151_18880).
9) L-Histidinol <=> L-Histidinal. L-Histidinol + NAD+ <=> L-Histidinal + NADH + H+ (R03012, EC 1.1.1.23). Catalysed by histidinol dehydrogenase: hisD (DSM26151_13180).
10) L-Histidinal <=> L-Histidine. L-Histidinal + H2O + NAD+ <=> L-Histidine + NADH + H+ (R01163, EC 1.1.1.23). Catalysed by histidinol dehydrogenase: hisD.

C5 isoprenoid biosynthesis, non-mevalonate pathway (module M00096, complete in this genome)
1) D-Glyceraldehyde 3-phosphate + Pyruvate <=> 1-Deoxy-D-xylulose 5-phosphate. Pyruvate + D-Glyceraldehyde 3-phosphate <=> 1-Deoxy-D-xylulose 5-phosphate + CO2 (R05636, EC 2.2.1.7). Catalysed by 1-deoxy-D-xylulose-5-phosphate synthase: dxs (DSM26151_16750).
2) 1-Deoxy-D-xylulose 5-phosphate <=> 2-C-Methyl-D-erythritol 4-phosphate. 2-C-Methyl-D-erythritol 4-phosphate + NADP+ <=> 1-Deoxy-D-xylulose 5-phosphate + NADPH + H+ (R05688, EC 1.1.1.267). Catalysed by 1-deoxy-D-xylulose-5-phosphate reductoisomerase: dxr (DSM26151_10540).
3) 2-C-Methyl-D-erythritol 4-phosphate <=> 4-(Cytidine 5'-diphospho)-2-C-methyl-D-erythritol. 2-C-Methyl-D-erythritol 4-phosphate + CTP <=> 4-(Cytidine 5'-diphospho)-2-C-methyl-D-erythritol + Diphosphate (R05633, EC 2.7.7.60). Catalysed by 2-C-methyl-D-erythritol 4-phosphate cytidylyltransferase / 2-C-methyl-D-erythritol 2,4-cyclodiphosphate synthase: ispDF (DSM26151_21940).
4) 4-(Cytidine 5'-diphospho)-2-C-methyl-D-erythritol <=> 2-Phospho-4-(cytidine 5'-diphospho)-2-C-methyl-D-erythritol. 4-(Cytidine 5'-diphospho)-2-C-methyl-D-erythritol + ATP <=> 2-Phospho-4-(cytidine 5'-diphospho)-2-C-methyl-D-erythritol + ADP (R05634, EC 2.7.1.148). Catalysed by 4-diphosphocytidyl-2-C-methyl-D-erythritol kinase: ispE (DSM26151_20770).
5) 2-Phospho-4-(cytidine 5'-diphospho)-2-C-methyl-D-erythritol <=> 2-C-Methyl-D-erythritol 2,4-cyclodiphosphate. 2-Phospho-4-(cytidine 5'-diphospho)-2-C-methyl-D-erythritol <=> 2-C-Methyl-D-erythritol 2,4-cyclodiphosphate + CMP (R05637, EC 4.6.1.12). Catalysed by 2-C-methyl-D-erythritol 4-phosphate cytidylyltransferase / 2-C-methyl-D-erythritol 2,4-cyclodiphosphate synthase: ispDF.
6) 2-C-Methyl-D-erythritol 2,4-cyclodiphosphate <=> 1-Hydroxy-2-methyl-2-butenyl 4-diphosphate. 2-C-Methyl-D-erythritol 2,4-cyclodiphosphate + 2 Reduced ferredoxin <=> 1-Hydroxy-2-methyl-2-butenyl 4-diphosphate + H2O + 2 Oxidized ferredoxin (R08689, EC 1.17.7.1). Catalysed by (E)-4-hydroxy-3-methylbut-2-enyl-diphosphate synthase: ispG (DSM26151_10690). Alternatively: 1-Hydroxy-2-methyl-2-butenyl 4-diphosphate + H2O + Oxidized flavodoxin <=> 2-C-Methyl-D-erythritol 2,4-cyclodiphosphate + Reduced flavodoxin (R10859, EC 1.17.7.3). Catalysed by (E)-4-hydroxy-3-methylbut-2-enyl-diphosphate synthase: ispG.
7) 1-Hydroxy-2-methyl-2-butenyl 4-diphosphate <=> Isopentenyl diphosphate. 1-Hydroxy-2-methyl-2-butenyl 4-diphosphate + 2 Reduced ferredoxin + 2 H+ <=> Isopentenyl diphosphate + 2 Oxidized ferredoxin + H2O (R05884, EC 1.17.7.4). Catalysed by 4-hydroxy-3-methylbut-2-en-1-yl diphosphate reductase: ispH2 (DSM26151_20220).
8) Isopentenyl diphosphate <=> Dimethylallyl diphosphate (R01123, EC 5.3.3.2). Catalysed by isopentenyl-diphosphate Delta-isomerase: idi (DSM26151_12790).

Glyoxylate cycle (module M00012, complete in this genome)
1) Acetyl-CoA + Oxaloacetate <=> Citrate. Citrate + CoA <=> Acetyl-CoA + H2O + Oxaloacetate (R00351, EC 2.3.3.1, 2.3.3.5). Catalysed by citrate synthase: gltA2 (DSM26151_19740); 2-methylcitrate synthase: gltA (DSM26151_01860).
2) Citrate <=> cis-Aconitate. Citrate <=> cis-Aconitate + H2O (R01325, EC 4.2.1.3). Catalysed by aconitate hydratase A / 2-methylisocitrate dehydratase: acnA (DSM26151_16760).
3) cis-Aconitate <=> Isocitrate. Isocitrate <=> cis-Aconitate + H2O (R01900, EC 4.2.1.3). Catalysed by aconitate hydratase A / 2-methylisocitrate dehydratase: acnA.
4) Isocitrate <=> Glyoxylate. Isocitrate <=> Succinate + Glyoxylate (R00479, EC 4.1.3.1). Catalysed by isocitrate/methylisocitrate lyase: icl (DSM26151_04920).
5) Acetyl-CoA + Glyoxylate <=> (S)-Malate. (S)-Malate + CoA <=> Acetyl-CoA + H2O + Glyoxylate (R00472, EC 2.3.3.9). Catalysed by malate synthase: aceB_1 (DSM26151_04930), aceB_2 (DSM26151_07300).
6) (S)-Malate <=> Oxaloacetate. (S)-Malate + NAD+ <=> Oxaloacetate + NADH + H+ (R00342, EC 1.1.1.37). Catalysed by malate dehydrogenase: mdh (DSM26151_24630).

Threonine biosynthesis, aspartate => homoserine => threonine (module M00018, complete in this genome)
1) L-Aspartate <=> 4-Phospho-L-aspartate. ATP + L-Aspartate <=> ADP + 4-Phospho-L-aspartate (R00480, EC 2.7.2.4). Catalysed by aspartate kinase: ask (DSM26151_07610).
2) 4-Phospho-L-aspartate <=> L-Aspartate 4-semialdehyde. L-Aspartate 4-semialdehyde + Orthophosphate + NADP+ <=> 4-Phospho-L-aspartate + NADPH + H+ (R02291, EC 1.2.1.11). Catalysed by aspartate-semialdehyde dehydrogenase: asd (DSM26151_07620).
3) L-Aspartate 4-semialdehyde <=> L-Homoserine. L-Homoserine + NAD+ <=> L-Aspartate 4-semialdehyde + NADH + H+ (R01773, EC 1.1.1.3). Catalysed by homoserine dehydrogenase: hom (DSM26151_10040). Alternatively: L-Homoserine + NADP+ <=> L-Aspartate 4-semialdehyde + NADPH + H+ (R01775, EC 1.1.1.3). Catalysed by homoserine dehydrogenase: hom.
4) L-Homoserine <=> O-Phospho-L-homoserine. ATP + L-Homoserine <=> ADP + O-Phospho-L-homoserine (R01771, EC 2.7.1.39). Catalysed by homoserine kinase: thrB (DSM26151_10060).
5) O-Phospho-L-homoserine <=> L-Threonine. O-Phospho-L-homoserine + H2O <=> L-Threonine + Orthophosphate (R01466, EC 4.2.3.1). Catalysed by threonine synthase: thrC (DSM26151_10050).

Ornithine-ammonia cycle (module M00978, complete in this genome)
1) Ammonia <=> L-Glutamine. ATP + L-Glutamate + Ammonia <=> ADP + Orthophosphate + L-Glutamine (R00253, EC 6.3.1.2). Catalysed by glutamine synthetase: glnA_1 (DSM26151_14170), glnA_2 (DSM26151_14190).
2) L-Glutamine <=> Carbamoyl phosphate. 2 ATP + L-Glutamine + HCO3- + H2O <=> 2 ADP + Orthophosphate + L-Glutamate + Carbamoyl phosphate (R00575, EC 6.3.5.5). Catalysed by carbamoyl-phosphate synthase large subunit: carB_2 (DSM26151_16210); carbamoyl-phosphate synthase small subunit: carA (DSM26151_16220).
3) Carbamoyl phosphate <=> L-Citrulline. Carbamoyl phosphate + L-Ornithine <=> Orthophosphate + L-Citrulline (R01398, EC 2.1.3.3). Catalysed by ornithine carbamoyltransferase: argF (DSM26151_12240).
4) L-Citrulline <=> N-(L-Arginino)succinate. ATP + L-Citrulline + L-Aspartate <=> AMP + Diphosphate + N-(L-Arginino)succinate (R01954, EC 6.3.4.5). Catalysed by argininosuccinate synthase: argG (DSM26151_27460).
5) N-(L-Arginino)succinate <=> L-Arginine. N-(L-Arginino)succinate <=> Fumarate + L-Arginine (R01086, EC 4.3.2.1). Catalysed by argininosuccinate lyase: argH (DSM26151_12250).
6) L-Arginine <=> CO2 + Ammonia. L-Arginine + 2 H2O <=> L-Ornithine + CO2 + 2 Ammonia (R13308, EC 3.5.3.27). Catalysed by arginine dihydrolase: DSM26151_02070.

Leucine biosynthesis, 2-oxoisovalerate => 2-oxoisocaproate (module M00432, complete in this genome)
1) 3-Methyl-2-oxobutanoic acid + Acetyl-CoA <=> alpha-Isopropylmalate. alpha-Isopropylmalate + CoA <=> Acetyl-CoA + 3-Methyl-2-oxobutanoic acid + H2O (R01213, EC 2.3.3.13). Catalysed by 2-isopropylmalate synthase: leuA (DSM26151_13590).
2) alpha-Isopropylmalate <=> (2R,3S)-3-Isopropylmalate. alpha-Isopropylmalate <=> 2-Isopropylmaleate + H2O (R03968, EC 4.2.1.33). Catalysed by 3-isopropylmalate/(R)-2-methylmalate dehydratase large subunit: leuC (DSM26151_18190); 3-isopropylmalate/(R)-2-methylmalate dehydratase small subunit: leuD (DSM26151_18180). Then: (2R,3S)-3-Isopropylmalate <=> 2-Isopropylmaleate + H2O (R04001, EC 4.2.1.33). Catalysed by 3-isopropylmalate/(R)-2-methylmalate dehydratase large subunit: leuC; 3-isopropylmalate/(R)-2-methylmalate dehydratase small subunit: leuD.
3) (2R,3S)-3-Isopropylmalate => 4-Methyl-2-oxopentanoate. (2R,3S)-3-Isopropylmalate + NAD+ <=> (2S)-2-Isopropyl-3-oxosuccinate + NADH + H+ (R04426, EC 1.1.1.85). Catalysed by 3-isopropylmalate dehydrogenase: leuB (DSM26151_18580). Then: 4-Methyl-2-oxopentanoate + CO2 <=> (2S)-2-Isopropyl-3-oxosuccinate (R01652). Non-enzymatic.

dTDP-L-Rha biosynthesis, Glc-1P => dTDP-L-Rha (module M00793, complete in this genome)
1) D-Glucose 1-phosphate <=> dTDP-glucose. dTTP + D-Glucose 1-phosphate <=> Diphosphate + dTDP-glucose (R02328, EC 2.7.7.24). Catalysed by glucose-1-phosphate thymidylyltransferase: rmlA (DSM26151_07750).
2) dTDP-glucose <=> dTDP-4-oxo-6-deoxy-D-glucose. dTDP-glucose <=> dTDP-4-oxo-6-deoxy-D-glucose + H2O (R06513, EC 4.2.1.46). Catalysed by dTDP-glucose 4,6-dehydratase: rmlB (DSM26151_07760).
3) dTDP-4-oxo-6-deoxy-D-glucose <=> dTDP-4-dehydro-beta-L-rhamnose (R06514, EC 5.1.3.13). Catalysed by dTDP-4-dehydrorhamnose 3,5-epimerase/reductase: DSM26151_07770.
4) dTDP-4-dehydro-beta-L-rhamnose <=> dTDP-L-rhamnose. dTDP-L-rhamnose + NADP+ <=> dTDP-4-dehydro-beta-L-rhamnose + NADPH + H+ (R02777, EC 1.1.1.133). Catalysed by dTDP-4-dehydrorhamnose 3,5-epimerase/reductase: DSM26151_07770.

C10-C20 isoprenoid biosynthesis, bacteria (module M00364, complete in this genome)
1) Dimethylallyl diphosphate + Isopentenyl diphosphate <=> Geranyl diphosphate. Dimethylallyl diphosphate + Isopentenyl diphosphate <=> Diphosphate + Geranyl diphosphate (R01658, EC 2.5.1.1). Catalysed by geranylgeranyl diphosphate synthase, type I: DSM26151_12960; geranylgeranyl diphosphate synthase, type II: DSM26151_12780.
2) Geranyl diphosphate + Isopentenyl diphosphate <=> trans,trans-Farnesyl diphosphate. Geranyl diphosphate + Isopentenyl diphosphate <=> Diphosphate + trans,trans-Farnesyl diphosphate (R02003, EC 2.5.1.10). Catalysed by geranylgeranyl diphosphate synthase, type I: DSM26151_12960; geranylgeranyl diphosphate synthase, type II: DSM26151_12780.
3) trans,trans-Farnesyl diphosphate + Isopentenyl diphosphate <=> Geranylgeranyl diphosphate. trans,trans-Farnesyl diphosphate + Isopentenyl diphosphate <=> Diphosphate + Geranylgeranyl diphosphate (R02061, EC 2.5.1.29). Catalysed by geranylgeranyl diphosphate synthase, type I: DSM26151_12960; geranylgeranyl diphosphate synthase, type II: DSM26151_12780.

Cysteine biosynthesis, serine => cysteine (module M00021, complete in this genome)
1) L-Serine <=> O-Acetyl-L-serine. L-Serine + Acetyl-CoA <=> O-Acetyl-L-serine + CoA (R00586, EC 2.3.1.30). Catalysed by serine O-acetyltransferase: cysE (DSM26151_10100).
2) O-Acetyl-L-serine + Hydrogen sulfide <=> L-Cysteine. O-Acetyl-L-serine + Hydrogen sulfide <=> L-Cysteine + Acetate (R00897, EC 2.5.1.47). Catalysed by cysteine synthase: cysK1 (DSM26151_10110).

Heme biosynthesis, plants and bacteria, glutamate => heme (module M00121, partly present)
1) L-Glutamate <=> L-Glutamyl-tRNA(Glu). tRNA(Glu) + L-Glutamate + ATP <=> L-Glutamyl-tRNA(Glu) + Diphosphate + AMP (R05578, EC 6.1.1.17). Catalysed by glutamyl-tRNA synthetase: gltX (DSM26151_18500).
2) L-Glutamyl-tRNA(Glu) <=> (S)-4-Amino-5-oxopentanoate. L-Glutamyl-tRNA(Glu) + NADPH + H+ <=> (S)-4-Amino-5-oxopentanoate + tRNA(Glu) + NADP+ (R04109, EC 1.2.1.70). Catalysed by glutamyl-tRNA reductase: hemA (DSM26151_01460).
3) (S)-4-Amino-5-oxopentanoate <=> 5-Aminolevulinate. 5-Aminolevulinate <=> (S)-4-Amino-5-oxopentanoate (R02272, EC 5.4.3.8). Catalysed by glutamate-1-semialdehyde 2,1-aminomutase: hemL (DSM26151_01620).
4) 5-Aminolevulinate <=> Porphobilinogen. 2 5-Aminolevulinate <=> Porphobilinogen + 2 H2O (R00036, EC 4.2.1.24). Catalysed by porphobilinogen synthase: hemB (DSM26151_01610).
5) Porphobilinogen <=> Hydroxymethylbilane. 4 Porphobilinogen + H2O <=> Hydroxymethylbilane + 4 Ammonia (R00084, EC 2.5.1.61). Catalysed by hydroxymethylbilane synthase: hemC (DSM26151_01580).
6) Hydroxymethylbilane <=> Uroporphyrinogen III. Hydroxymethylbilane <=> Uroporphyrinogen III + H2O (R03165, EC 4.2.1.75). Catalysed by uroporphyrinogen-III synthase: DSM26151_17720.
7) Uroporphyrinogen III <=> Coproporphyrinogen III. Uroporphyrinogen III <=> Coproporphyrinogen III + 4 CO2 (R03197, EC 4.1.1.37). Catalysed by uroporphyrinogen decarboxylase: hemE (DSM26151_01480).
8) Coproporphyrinogen III <=> Protoporphyrinogen IX. Reaction R03220 or R06895.
9) Protoporphyrinogen IX <=> Protoporphyrin. Protoporphyrinogen IX + 3 Oxygen <=> Protoporphyrin + 3 Hydrogen peroxide (R03222, EC 1.3.3.4). Catalysed by protoporphyrinogen/coproporphyrinogen III oxidase: hemY (DSM26151_01490).
10) Protoporphyrin <=> Heme. Protoporphyrin + Fe2+ <=> Heme + 2 H+ (R00310, EC 4.98.1.1). Catalysed by protoporphyrin/coproporphyrin ferrochelatase: hemH (DSM26151_01570).

Riboflavin biosynthesis, plants and bacteria, GTP => riboflavin/FMN/FAD (module M00125, partly present)
1) GTP <=> 2,5-Diamino-6-(5-phospho-D-ribosylamino)pyrimidin-4(3H)-one. GTP + 4 H2O <=> Formate + 2,5-Diamino-6-(5-phospho-D-ribosylamino)pyrimidin-4(3H)-one + 2 Orthophosphate (R00425, EC 3.5.4.25). Catalysed by 3,4-dihydroxy 2-butanone 4-phosphate synthase / GTP cyclohydrolase II: ribBA (DSM26151_08430).
2) 2,5-Diamino-6-(5-phospho-D-ribosylamino)pyrimidin-4(3H)-one <=> 5-Amino-6-(5'-phosphoribosylamino)uracil. 2,5-Diamino-6-(5-phospho-D-ribosylamino)pyrimidin-4(3H)-one + H2O <=> 5-Amino-6-(5'-phosphoribosylamino)uracil + Ammonia (R03459, EC 3.5.4.26). Catalysed by diaminohydroxyphosphoribosylaminopyrimidine deaminase / 5-amino-6-(5-phosphoribosylamino)uracil reductase: ribD_1 (DSM26151_08450).
3) 5-Amino-6-(5'-phosphoribosylamino)uracil <=> 5-Amino-6-(5'-phospho-D-ribitylamino)uracil. 5-Amino-6-(5'-phospho-D-ribitylamino)uracil + NADP+ <=> 5-Amino-6-(5'-phosphoribosylamino)uracil + NADPH + H+ (R03458, EC 1.1.1.193). Catalysed by diaminohydroxyphosphoribosylaminopyrimidine deaminase / 5-amino-6-(5-phosphoribosylamino)uracil reductase: ribD_1.
4) 5-Amino-6-(5'-phospho-D-ribitylamino)uracil <=> 5-Amino-6-(1-D-ribitylamino)uracil. Reaction R07280.
5) New starting compound: D-Ribulose 5-phosphate <=> L-3,4-Dihydroxybutan-2-one 4-phosphate. D-Ribulose 5-phosphate <=> L-3,4-Dihydroxybutan-2-one 4-phosphate + Formate (R07281, EC 4.1.99.12). Catalysed by 3,4-dihydroxy 2-butanone 4-phosphate synthase / GTP cyclohydrolase II: ribBA.
6) 5-Amino-6-(1-D-ribitylamino)uracil + L-3,4-Dihydroxybutan-2-one 4-phosphate <=> 6,7-Dimethyl-8-(D-ribityl)lumazine. 5-Amino-6-(1-D-ribitylamino)uracil + L-3,4-Dihydroxybutan-2-one 4-phosphate <=> 6,7-Dimethyl-8-(D-ribityl)lumazine + 2 H2O + Orthophosphate (R04457, EC 2.5.1.78). Catalysed by 6,7-dimethyl-8-ribityllumazine synthase: ribH (DSM26151_08420).
7) 6,7-Dimethyl-8-(D-ribityl)lumazine <=> Riboflavin. 2 6,7-Dimethyl-8-(D-ribityl)lumazine <=> Riboflavin + 5-Amino-6-(1-D-ribitylamino)uracil (R00066, EC 2.5.1.9). Catalysed by riboflavin synthase: ribE (DSM26151_08440).
8) Riboflavin <=> FMN. ATP + Riboflavin <=> ADP + FMN (R00549, EC 2.7.1.26). Catalysed by riboflavin kinase / FMN adenylyltransferase: ribF (DSM26151_10860).
9) FMN <=> FAD. ATP + FMN <=> Diphosphate + FAD (R00161, EC 2.7.7.2). Catalysed by riboflavin kinase / FMN adenylyltransferase: ribF.

Menaquinone biosynthesis, chorismate (+ polyprenyl-PP) => menaquinol (module M00116, partly present)
1) Chorismate <=> Isochorismate (R01717, EC 5.4.4.2). Catalysed by isochorismate synthase: menF_1 (DSM26151_03380).
2) Isochorismate <=> 2-Succinyl-5-enolpyruvyl-6-hydroxy-3-cyclohexene-1-carboxylate. Isochorismate + 2-Oxoglutarate <=> 2-Succinyl-5-enolpyruvyl-6-hydroxy-3-cyclohexene-1-carboxylate + CO2 (R08165, EC 2.2.1.9). Catalysed by 2-succinyl-5-enolpyruvyl-6-hydroxy-3-cyclohexene-1-carboxylate synthase: menD (DSM26151_03360).
3) 2-Succinyl-5-enolpyruvyl-6-hydroxy-3-cyclohexene-1-carboxylate <=> (1R,6R)-6-Hydroxy-2-succinylcyclohexa-2,4-diene-1-carboxylate. Reaction R08166.
4) (1R,6R)-6-Hydroxy-2-succinylcyclohexa-2,4-diene-1-carboxylate <=> 2-Succinylbenzoate. 2-Succinylbenzoate + H2O <=> (1R,6R)-6-Hydroxy-2-succinylcyclohexa-2,4-diene-1-carboxylate (R04031, EC 4.2.1.113). Catalysed by o-succinylbenzoate synthase: menC_1 (DSM26151_03280), menC_2 (DSM26151_07400).
5) 2-Succinylbenzoate <=> 2-Succinylbenzoyl-CoA. ATP + 2-Succinylbenzoate + CoA <=> AMP + Diphosphate + 2-Succinylbenzoyl-CoA (R04030, EC 6.2.1.26). Catalysed by o-succinylbenzoate---CoA ligase: menE_1 (DSM26151_03300).
6) 2-Succinylbenzoyl-CoA <=> 1,4-Dihydroxy-2-naphthoyl-CoA. 2-Succinylbenzoyl-CoA <=> 1,4-Dihydroxy-2-naphthoyl-CoA + H2O (R07263, EC 4.1.3.36). Catalysed by naphthoate synthase: menB_2 (DSM26151_03290).
7) 1,4-Dihydroxy-2-naphthoyl-CoA <=> 1,4-Dihydroxy-2-naphthoate. 1,4-Dihydroxy-2-naphthoyl-CoA + H2O <=> 1,4-Dihydroxy-2-naphthoate + CoA (R07262, EC 3.1.2.28). Catalysed by 1,4-dihydroxy-2-naphthoyl-CoA hydrolase: DSM26151_26940.
8) 1,4-Dihydroxy-2-naphthoate + all-trans-Polyprenyl diphosphate <=> Demethylmenaquinol. all-trans-Polyprenyl diphosphate + 1,4-Dihydroxy-2-naphthoate <=> Demethylmenaquinol + Diphosphate + CO2 (R10757, EC 2.5.1.74). Catalysed by 1,4-dihydroxy-2-naphthoate polyprenyltransferase: menA (DSM26151_03310).
9) Demethylmenaquinol <=> Menaquinol. Demethylmenaquinol + S-Adenosyl-L-methionine <=> Menaquinol + S-Adenosyl-L-homocysteine (R09736, EC 2.1.1.163). Catalysed by demethylmenaquinone methyltransferase / 2-methoxy-6-polyprenyl-1,4-benzoquinol methylase: menG (DSM26151_03400).

Lysine biosynthesis, DAP aminotransferase pathway, aspartate => lysine (module M00527, partly present)
1) L-Aspartate <=> 4-Phospho-L-aspartate. Reaction R00480 (ask), as in step 1 of module M00018.
2) 4-Phospho-L-aspartate <=> L-Aspartate 4-semialdehyde. Reaction R02291 (asd), as in step 2 of module M00018.
3) L-Aspartate 4-semialdehyde <=> (2S,4S)-4-Hydroxy-2,3,4,5-tetrahydrodipicolinate. L-Aspartate 4-semialdehyde + Pyruvate <=> (2S,4S)-4-Hydroxy-2,3,4,5-tetrahydrodipicolinate + H2O (R10147, EC 4.3.3.7). Catalysed by 4-hydroxy-tetrahydrodipicolinate synthase: dapA (DSM26151_11810).
4) (2S,4S)-4-Hydroxy-2,3,4,5-tetrahydrodipicolinate <=> 2,3,4,5-Tetrahydrodipicolinate. 2,3,4,5-Tetrahydrodipicolinate + NAD+ + H2O <=> (2S,4S)-4-Hydroxy-2,3,4,5-tetrahydrodipicolinate + NADH + H+ (R04198, EC 1.17.1.8). Catalysed by 4-hydroxy-tetrahydrodipicolinate reductase: dapB (DSM26151_11740). Alternatively: 2,3,4,5-Tetrahydrodipicolinate + NADP+ + H2O <=> (2S,4S)-4-Hydroxy-2,3,4,5-tetrahydrodipicolinate + NADPH + H+ (R04199, EC 1.17.1.8). Catalysed by 4-hydroxy-tetrahydrodipicolinate reductase: dapB.
5) 2,3,4,5-Tetrahydrodipicolinate <=> LL-2,6-Diaminoheptanedioate. Reaction R07613.
6) LL-2,6-Diaminoheptanedioate <=> meso-2,6-Diaminoheptanedioate (R02735, EC 5.1.1.7). Catalysed by diaminopimelate epimerase: dapF (DSM26151_11930).
7) meso-2,6-Diaminoheptanedioate <=> L-Lysine. meso-2,6-Diaminoheptanedioate <=> L-Lysine + CO2 (R00451, EC 4.1.1.20). Catalysed by diaminopimelate decarboxylase: lysA_1 (DSM26151_05850), lysA_2 (DSM26151_10030).

Shikimate pathway, phosphoenolpyruvate + erythrose-4P => chorismate (module M00022, partly present)
1) Phosphoenolpyruvate + D-Erythrose 4-phosphate <=> 2-Dehydro-3-deoxy-D-arabino-heptonate 7-phosphate. Phosphoenolpyruvate + D-Erythrose 4-phosphate + H2O <=> 2-Dehydro-3-deoxy-D-arabino-heptonate 7-phosphate + Orthophosphate (R01826, EC 2.5.1.54). Catalysed by 3-deoxy-7-phosphoheptulonate synthase: aroH (DSM26151_12920).
2) 2-Dehydro-3-deoxy-D-arabino-heptonate 7-phosphate <=> 3-Dehydroquinate. 2-Dehydro-3-deoxy-D-arabino-heptonate 7-phosphate <=> 3-Dehydroquinate + Orthophosphate (R03083, EC 4.2.3.4). Catalysed by 3-dehydroquinate synthase: aroB (DSM26151_16330).
3) 3-Dehydroquinate <=> 3-Dehydroshikimate. 3-Dehydroquinate <=> 3-Dehydroshikimate + H2O (R03084, EC 4.2.1.10). Catalysed by 3-dehydroquinate dehydratase II: yqhS (DSM26151_16320).
4) 3-Dehydroshikimate <=> Shikimate. Reaction R02413.
5) Shikimate <=> Shikimate 3-phosphate. ATP + Shikimate <=> ADP + Shikimate 3-phosphate (R02412, EC 2.7.1.71). Catalysed by shikimate kinase: aroK (DSM26151_16340).
6) Shikimate 3-phosphate <=> 5-O-(1-Carboxyvinyl)-3-phosphoshikimate. Phosphoenolpyruvate + Shikimate 3-phosphate <=> Orthophosphate + 5-O-(1-Carboxyvinyl)-3-phosphoshikimate (R03460, EC 2.5.1.19). Catalysed by 3-phosphoshikimate 1-carboxyvinyltransferase: aroA (DSM26151_09630).
7) 5-O-(1-Carboxyvinyl)-3-phosphoshikimate <=> Chorismate. 5-O-(1-Carboxyvinyl)-3-phosphoshikimate <=> Chorismate + Orthophosphate (R01714, EC 4.2.3.5). Catalysed by chorismate synthase: aroC (DSM26151_16350).

Tryptophan biosynthesis, chorismate => tryptophan (module M00023, partly present)
1) Chorismate <=> Anthranilate. Chorismate + Ammonia <=> Anthranilate + Pyruvate + H2O (R00985, EC 4.1.3.27). Catalysed by anthranilate synthase component I: trpE (DSM26151_16070). Alternatively: Chorismate + L-Glutamine <=> Anthranilate + Pyruvate + L-Glutamate (R00986, EC 4.1.3.27). Catalysed by anthranilate synthase component I: trpE.
2) Anthranilate <=> N-(5-Phospho-D-ribosyl)anthranilate. N-(5-Phospho-D-ribosyl)anthranilate + Diphosphate <=> Anthranilate + 5-Phospho-alpha-D-ribose 1-diphosphate (R01073, EC 2.4.2.18). Catalysed by anthranilate phosphoribosyltransferase: trpD (DSM26151_14480).
3) N-(5-Phospho-D-ribosyl)anthranilate <=> 1-(2-Carboxyphenylamino)-1-deoxy-D-ribulose 5-phosphate (R03509, EC 5.3.1.24). Catalysed by phosphoribosyl isomerase A: hisA.
4) 1-(2-Carboxyphenylamino)-1-deoxy-D-ribulose 5-phosphate <=> Indoleglycerol phosphate. 1-(2-Carboxyphenylamino)-1-deoxy-D-ribulose 5-phosphate <=> Indoleglycerol phosphate + CO2 + H2O (R03508, EC 4.1.1.48). Catalysed by indole-3-glycerol phosphate synthase: trpC (DSM26151_16040).
5) Indoleglycerol phosphate <=> L-Tryptophan. L-Serine + Indoleglycerol phosphate <=> L-Tryptophan + D-Glyceraldehyde 3-phosphate + H2O (R02722, EC 4.2.1.20). Catalysed by tryptophan synthase alpha chain: trpA (DSM26151_16020); tryptophan synthase beta chain: trpB (DSM26151_16030).

Pantothenate biosynthesis, valine/L-aspartate => pantothenate (module M00119, partly present)
1) L-Valine <=> 3-Methyl-2-oxobutanoic acid. Reaction R01214 (ilvE_1), as in step 5 of module M00019.
2) 3-Methyl-2-oxobutanoic acid <=> 2-Dehydropantoate. 5,10-Methylenetetrahydrofolate + 3-Methyl-2-oxobutanoic acid + H2O <=> Tetrahydrofolate + 2-Dehydropantoate (R01226, EC 2.1.2.11). Catalysed by 3-methyl-2-oxobutanoate hydroxymethyltransferase: panB (DSM26151_14160).
3) 2-Dehydropantoate <=> (R)-Pantoate. (R)-Pantoate + NADP+ <=> 2-Dehydropantoate + NADPH + H+ (R02472, EC 1.1.1.169). Catalysed by 2-dehydropantoate 2-reductase: DSM26151_10820.
4) New starting compound: L-Aspartate <=> beta-Alanine. L-Aspartate <=> beta-Alanine + CO2 (R00489, EC 4.1.1.15). Catalysed by glutamate decarboxylase: gadA (DSM26151_29700).
5) (R)-Pantoate + beta-Alanine <=> Pantothenate. ATP + (R)-Pantoate + beta-Alanine <=> AMP + Diphosphate + Pantothenate (R02473, EC 6.3.2.1). Catalysed by pantoate--beta-alanine ligase: panC (DSM26151_24210).

Phenylalanine biosynthesis, chorismate => phenylpyruvate => phenylalanine (module M00024, partly present)
1) Chorismate <=> Prephenate (R01715, EC 5.4.99.5). Catalysed by chorismate mutase: DSM26151_27270.
2) Prephenate <=> Phenylpyruvate. Prephenate <=> Phenylpyruvate + H2O + CO2 (R01373, EC 4.2.1.51). Catalysed by prephenate dehydratase: pheA (DSM26151_02660).
3) Phenylpyruvate <=> L-Phenylalanine. L-Phenylalanine + 2-Oxoglutarate <=> Phenylpyruvate + L-Glutamate (R00694, EC 2.6.1.1, 2.6.1.9). Catalysed by aspartate aminotransferase: aspC1 (DSM26151_04500); histidinol-phosphate aminotransferase: hisC, pat.

Trehalose biosynthesis, D-glucose-1P => trehalose (module M00565, partly present)
1) D-Glucose 1-phosphate <=> ADP-glucose. ATP + D-Glucose 1-phosphate <=> Diphosphate + ADP-glucose (R00948, EC 2.7.7.27). Catalysed by glucose-1-phosphate adenylyltransferase: glgC (DSM26151_15070).
2) ADP-glucose <=> Amylose. Reaction R02421.
3) Amylose <=> Starch (R02110, EC 2.4.1.18). Catalysed by 1,4-alpha-glucan branching enzyme: glgB (DSM26151_17430).
4) Starch <=> Maltodextrin. Starch + n H2O <=> (n+1) Maltodextrin (R11261, EC 3.2.1.68). Catalysed by isoamylase: glgX (DSM26151_17390).
5) Maltodextrin <=> 1-alpha-D-[(1->4)-alpha-D-Glucosyl](n-1)-alpha-D-glucopyranoside. Reaction R01824.
6) 1-alpha-D-[(1->4)-alpha-D-Glucosyl](n-1)-alpha-D-glucopyranoside <=> alpha,alpha-Trehalose. Reaction R11256.

Further reactions
  OPC8-CoA <=> trans-2-Enoyl-OPC8-CoA. OPC8-CoA + FAD <=> trans-2-Enoyl-OPC8-CoA + FADH2 (R07888, EC 1.3.3.6). Catalysed by acyl-CoA oxidase: DSM26151_24650.
  3-Oxo-OPC8-CoA <=> OPC6-CoA. OPC6-CoA + Acetyl-CoA <=> CoA + 3-Oxo-OPC8-CoA (R07891, EC 2.3.1.16). Catalysed by acetyl-CoA acyltransferase: fadA (DSM26151_08290), paaJ_1 (DSM26151_16730).
  OPC6-CoA <=> trans-2-Enoyl-OPC6-CoA. OPC6-CoA + FAD <=> trans-2-Enoyl-OPC6-CoA + FADH2 (R07892, EC 1.3.3.6). Catalysed by acyl-CoA oxidase: DSM26151_24650.
  3-Oxo-OPC6-CoA <=> OPC4-CoA. OPC4-CoA + Acetyl-CoA <=> CoA + 3-Oxo-OPC6-CoA (R07895, EC 2.3.1.16). Catalysed by acetyl-CoA acyltransferase: fadA, paaJ_1.
  OPC4-CoA <=> trans-2-Enoyl-OPC4-CoA. OPC4-CoA + FAD <=> trans-2-Enoyl-OPC4-CoA + FADH2 (R07896, EC 1.3.3.6). Catalysed by acyl-CoA oxidase: DSM26151_24650.
  3-Oxo-OPC4-CoA <=> (+)-7-Isojasmonic acid CoA. (+)-7-Isojasmonic acid CoA + Acetyl-CoA <=> CoA + 3-Oxo-OPC4-CoA (R07899, EC 2.3.1.16). Catalysed by acetyl-CoA acyltransferase: fadA, paaJ_1.
  Acetyl-CoA <=> Acetoacetyl-CoA. 2 Acetyl-CoA <=> CoA + Acetoacetyl-CoA (R00238, EC 2.3.1.16, 2.3.1.9). Catalysed by acetyl-CoA C-acetyltransferase: DSM26151_10560, thlA (DSM26151_18830); acetyl-CoA acyltransferase: fadA, paaJ_1.
  5-Methylphenazine-1-carboxylate <=> Pyocyanine. 5-Methylphenazine-1-carboxylate + NADH + Oxygen <=> Pyocyanine + NAD+ + CO2 + H2O (R11346, EC 1.14.13.218). Catalysed by 5-methylphenazine-1-carboxylate 1-monooxygenase: phzS (DSM26151_05520).
  2-Phosphoglycolate <=> Glycolate. 2-Phosphoglycolate + H2O <=> Glycolate + Orthophosphate (R01334, EC 3.1.3.18). Catalysed by phosphoglycolate phosphatase: DSM26151_01090.
  Glycolate + Oxygen <=> Glyoxylate + Hydrogen peroxide (R00475, EC 1.1.3.15). Catalysed by glycolate dehydrogenase FAD-linked subunit: DSM26151_11130.
  Hydrogen peroxide <=> Oxygen. 2 Hydrogen peroxide <=> Oxygen + 2 H2O (R00009, EC 1.11.1.6). Catalysed by catalase: katA (DSM26151_27130).
  Glyoxylate + L-Glutamate <=> 2-Oxoglutarate + Glycine. Glycine + 2-Oxoglutarate <=> Glyoxylate + L-Glutamate (R00372, EC 2.6.1.-). Catalysed by 2-aminoadipate transaminase: lysN_2 (DSM26151_30120).
  Glycine <=> L-Serine. 5,10-Methylenetetrahydrofolate + Glycine + H2O <=> Tetrahydrofolate + L-Serine (R00945, EC 2.1.2.1). Catalysed by glycine hydroxymethyltransferase: glyA1 (DSM26151_22350).
  Glycine <=> Ammonia. Glycine + Tetrahydrofolate + NAD+ <=> 5,10-Methylenetetrahydrofolate + Ammonia + CO2 + NADH + H+ (R01221, EC 1.4.1.27). Catalysed by glycine cleavage system P protein (glycine dehydrogenase): gcvP (DSM26151_19890); glycine cleavage system P protein (glycine dehydrogenase) subunit 1: gcvPA (DSM26151_00640); glycine cleavage system P protein (glycine dehydrogenase) subunit 2: gcvPB (DSM26151_00650); dihydrolipoyl dehydrogenase: DSM26151_14260; glycine cleavage system T protein (aminomethyltransferase): gcvT_1 (DSM26151_19910); glycine cleavage system H protein: gcvH (DSM26151_19900).
  2-Methoxy-6-all-trans-polyprenyl-1,4-benzoquinol <=> 5-Methoxy-2-methyl-3-(all-trans-polyprenyl)benzene-1,4-diol. S-Adenosyl-L-methionine + 2-Methoxy-6-all-trans-polyprenyl-1,4-benzoquinol <=> S-Adenosyl-L-homocysteine + 5-Methoxy-2-methyl-3-(all-trans-polyprenyl)benzene-1,4-diol (R09737, EC 2.1.1.201). Catalysed by demethylmenaquinone methyltransferase / 2-methoxy-6-polyprenyl-1,4-benzoquinol methylase: menG.
  D-Fructose 6-phosphate <=> D-Mannose 6-phosphate. D-Mannose 6-phosphate <=> D-Fructose 6-phosphate (R00772, EC 5.3.1.8). Catalysed by mannose-6-phosphate isomerase: manA (DSM26151_09240), DSM26151_21400.
  D-Mannose 6-phosphate <=> D-Mannose 1-phosphate (R01818, EC 5.4.2.8). Catalysed by phosphomannomutase: algC (DSM26151_09350).
  D-Mannose 1-phosphate <=> GDP-mannose. GTP + D-Mannose 1-phosphate <=> Diphosphate + GDP-mannose (R00885, EC 2.7.7.13). Catalysed by mannose-1-phosphate guanylyltransferase: algA (DSM26151_08590).
  L-Galactose <=> L-Galactono-1,4-lactone. L-Galactose + NAD+ <=> L-Galactono-1,4-lactone + NADH + H+ (R07675, EC 1.1.1.122). Catalysed by D-threo-aldose 1-dehydrogenase: fdh (DSM26151_06090).
  Uroporphyrinogen III <=> Precorrin 2. 2 S-Adenosyl-L-methionine + Uroporphyrinogen III <=> 2 S-Adenosyl-L-homocysteine + Precorrin 2 (R03194, EC 2.1.1.107). Catalysed by uroporphyrin-III C-methyltransferase: sumT_1 (DSM26151_17710), sumT_2 (DSM26151_28910).
  Anthraniloyl-CoA <=> 2-Methylquinolin-4-ol. Anthraniloyl-CoA + 2 Malonyl-CoA <=> 2-Methylquinolin-4-ol + 3 CO2 + 3 CoA (R12049, EC 2.3.1.-). Catalysed by acyl carrier protein: acpP (DSM26151_14040).
  Indoleglycerol phosphate <=> Indole. Indoleglycerol phosphate <=> Indole + D-Glyceraldehyde 3-phosphate (R02340, EC 4.2.1.20). Catalysed by tryptophan synthase alpha chain: trpA; tryptophan synthase beta chain: trpB.
  L-Methionine <=> S-Adenosyl-L-methionine. Orthophosphate + Diphosphate + S-Adenosyl-L-methionine <=> ATP + L-Methionine + H2O (R00177, EC 2.5.1.6). Catalysed by S-adenosylmethionine synthetase: metK (DSM26151_16160).
  L-Arogenate <=> L-Phenylalanine. L-Arogenate <=> L-Phenylalanine + H2O + CO2 (R00691, EC 4.2.1.51). Catalysed by prephenate dehydratase: pheA.
  trans,trans-Farnesyl diphosphate <=> di-trans,poly-cis-Undecaprenyl diphosphate. trans,trans-Farnesyl diphosphate + 8 Isopentenyl diphosphate <=> di-trans,poly-cis-Undecaprenyl diphosphate + 8 Diphosphate (R06447, EC 2.5.1.31). Catalysed by undecaprenyl diphosphate synthase: DSM26151_13630.
  Acyl-carrier protein + Malonyl-CoA <=> Malonyl-[acyl-carrier protein]. Malonyl-CoA + Acyl-carrier protein <=> CoA + Malonyl-[acyl-carrier protein] (R01626, EC 2.3.1.39). Catalysed by [acyl-carrier-protein] S-malonyltransferase: fabD (DSM26151_14060).
  Acetyl-CoA <=> Malonyl-CoA. ATP + Acetyl-CoA + HCO3- <=> ADP + Orthophosphate + Malonyl-CoA (R00742, EC 6.4.1.2). Catalysed by acetyl-CoA/propionyl-CoA/long-chain acyl-CoA carboxylase, biotin carboxylase, biotin carboxyl carrier protein: carB_1 (DSM26151_08730).
  Acetaldehyde <=> Acetate. Acetaldehyde + NAD+ + H2O <=> Acetate + NADH + H+ (R00710, EC 1.2.1.3). Catalysed by aldehyde dehydrogenase (NAD+): aldA (DSM26151_10910).
  Acetate <=> Acetyl-CoA. ATP + Acetate + CoA <=> AMP + Diphosphate + Acetyl-CoA (R00235, EC 6.2.1.1). Catalysed by acetyl-CoA synthetase: acsA (DSM26151_07880).
  Propanoyl-CoA + Acetyl-CoA <=> 2-Methylacetoacetyl-CoA. Propanoyl-CoA + Acetyl-CoA <=> CoA + 2-Methylacetoacetyl-CoA (R00927, EC 2.3.1.16). Catalysed by acetyl-CoA acyltransferase: fadA, paaJ_1.
